Drug metabolism in Staphylococcus saprophyticus subsp saprophyticus ATCC 15305
Subsystem of AGORA2 Staphylococcus saprophyticus subsp saprophyticus ATCC 15305, a genome-scale metabolic model of Staphylococcus saprophyticus subsp saprophyticus ATCC 15305, version 2.01. It holds 7 reactions and 5 genes.

1. 5-aminosalicylic acid acetylation (AC5ASAc)
   5-Aminosalicylic Acid (Mesalamine) + Acetyl-CoA => N-Acetyl-5-Aminosalicylic Acid + CoA  (cytosol)
   Genes: 342451.11.2283_48.peg

2. Glycerone Phosphate Phosphohydrolase (Fostamatinib) (ALKP_R788e)
   O2 [extracellular space] + R788 (Fostamatinib) [extracellular space] => CO2 [extracellular space] + H+ [cytosol] + phosphate [cytosol] + R406 [extracellular space]
   Genes: 342451.11.597.peg

3. Chloramphenicol Microbiota nitroreduction (CAP_NR)
   Chloramphenicol + H+ + NADPH <=> H2O + NADP+ + Nitrosochloramphenicol  (cytosol)
   Genes: 342451.11.213.peg or 342451.11.384.peg

4. Clonazepam Microbiota nitroreduction (CZP_NR)
   Clonazepam + 3 H+ + 3 NADPH <=> 7-Aminoclonazepam + 2 H2O + 3 NADP+  (cytosol)
   Genes: 342451.11.213.peg or 342451.11.384.peg

5. Cytidine Deaminase (Gemcitabine) (DFDCYTDD)
   Gemcitabine + H2O + H+ => 2,2-Difluorodeoxyuridine + Ammonium  (cytosol)
   Genes: 342451.11.1186.peg

6. 5-aminosalicylic acid acetylation (ISNZDAc)
   Acetyl-CoA + Isoniazid <=> N-Acetylisoniazid + CoA  (cytosol)
   Genes: 342451.11.2283_48.peg

7. Nitrazepam Microbiota nitroreduction (NZP_NR)
   3 H+ + 3 NADPH + Nitrazepam, Benzalin, Neozepam <=> 7-Amino Nitrozepam + 2 H2O + 3 NADP+  (cytosol)
   Genes: 342451.11.213.peg or 342451.11.384.peg